MetaCyc:GDP-mannose biosynthesis in an organism or community that the file does not name
Subsystem of Model Exported from COBRA Toolbox (emilpaulitz/PCM), a genome-scale metabolic model of an organism or community that the file does not name. It holds 3 reactions and 1 gene.

1. D-mannose-6-phosphate aldose-ketose-isomerase (R00772)
   2 H+, proton + D-Mannose 6-phosphate => D-Fructose 6-phosphate  (chloroplast)
   Note: Evidence and GPR from Uniprot or BRENDA

2. alpha-D-Glucose 6-phosphate ketol-isomerase (reversible) (R02740_REV), EC 5.3.1.9
   D-Fructose 6-phosphate => alpha-D-Glucose 6-phosphate  (chloroplast)
   Genes: ATBay_0_4G31590

3. alpha-D-Glucose 6-phosphate ketol-isomerase (R02740), EC 5.3.1.9
   alpha-D-Glucose 6-phosphate => D-Fructose 6-phosphate  (chloroplast)
   Genes: ATBay_0_4G31590